Path2Models BMID000000142588: Pentose phosphate pathway
Organism: Terriglobus roseus (strain DSM 18391 / NRRL B-41598 / KBS 63)
28 reactions and 26 genes.
The model assigns no subsystems; reactions are grouped by the KEGG pathway of their KEGG reaction, so a group may be only a fragment of its pathway. Arrows are two-way because the pipeline did not curate directions.

1. D-Fructose-1,6-bisphosphate 1-phosphohydrolase (MNXR39683_i), EC 3.1.3.11
   H2O + D-fructofuranose 1,6-bisphosphate(4-) <=> beta-D-fructofuranose 6-phosphate(2-) + phosphate  (intracellular)
   Genes: Terro_0758
   KEGG R00762, R04780

2. alpha-D-Glucose 6-phosphate ketol-isomerase (MNXR35757_i), EC 5.3.1.9
   beta-D-fructofuranose 6-phosphate(2-) <=> alpha-D-glucose 6-phosphate(2-)  (intracellular)
   Genes: Terro_1592
   KEGG R02740

3. alpha-D-Glucose 6-phosphate ketol-isomerase (MNXR6501_i), EC 5.1.3.15, 5.3.1.9
   alpha-D-glucose 6-phosphate(2-) <=> beta-D-glucose 6-phosphate(2-)  (intracellular)
   Genes: Terro_1592 or Terro_0033
   KEGG R02739

4. D-glucose-6-phosphate:NADP+ 1-oxidoreductase (MNXR2456_i), EC 1.1.1.49
   H(+) + 6-O-phosphono-D-glucono-1,5-lactone + NADPH <=> NADP(+) + beta-D-glucose 6-phosphate(2-)  (intracellular)
   Genes: Terro_0998 or Terro_1020
   KEGG R00835, R02736

5. 6-phospho-D-gluconate:NADP+ 2-oxidoreductase (decarboxylating) (MNXR2793_i), EC 1.1.1.-, 1.1.1.44
   CO(2) + D-ribulose 5-phosphate(2-) + NADPH <=> 6-phosphonatooxy-D-gluconate + NADP(+)  (intracellular)
   Genes: Terro_0997 or Terro_4087
   KEGG R01528

6. 6-Phospho-D-glucono-1,5-lactone lactonohydrolase (MNXR4190_i), EC 3.1.1.31
   H2O + 6-O-phosphono-D-glucono-1,5-lactone <=> H(+) + 6-phosphonatooxy-D-gluconate  (intracellular)
   Genes: Terro_0244 or Terro_0999
   KEGG R02035

7. ATP:D-Gluconate 6-phosphotransferase (MNXR2794_i), EC 2.7.1.12
   H(+) + 6-phosphonatooxy-D-gluconate + ADP <=> ATP + D-gluconate  (intracellular)
   Genes: Terro_4199
   KEGG R01737

8. D-Glucono-1,5-lactone lactonohydrolase (MNXR5689_i), EC 3.1.1.17
   H2O + D-glucono-1,5-lactone <=> H(+) + D-gluconate  (intracellular)
   Genes: Terro_1768
   KEGG R01519

9. beta-D-Glucose:NADP+ 1-oxoreductase (MNXR6068_i), EC 1.1.1.119, 1.1.1.47
   H(+) + D-glucono-1,5-lactone + NADPH <=> beta-D-glucose + NADP(+)  (intracellular)
   Genes: Terro_1806
   KEGG R01521

10. beta-D-Glucose:NAD+ 1-oxoreductase (MNXR14840_i), EC 1.1.1.118, 1.1.1.47
   H(+) + NADH(2-) + D-glucono-1,5-lactone <=> beta-D-glucose + NAD(+)  (intracellular)
   Genes: Terro_1806
   KEGG R01520

11. beta-D-Glucose:oxygen 1-oxidoreductase (MNXR6933_i), EC 1.1.3.4, 1.1.3.5
   beta-D-glucose + dioxygen <=> hydrogen peroxide + D-glucono-1,5-lactone  (intracellular)
   Genes: Terro_1806
   KEGG R01522

12. D-glucose:ubiquinone oxidoreductase (MNXR36337_i), EC 1.1.5.2
   D-glucono-1,5-lactone + Ubiquinol <=> D-glucopyranose + Ubiquinone  (intracellular)
   Genes: Terro_1766 or Terro_2863 or Terro_3334
   KEGG R06620

13. D-glucose:acceptor 1-oxidoreductase (MNXR56635_i), EC 1.1.99.10, 1.1.99.35
   AH2 + D-glucono-1,5-lactone <=> D-glucopyranose + an oxidized electron acceptor  (intracellular)
   Genes: Terro_1766 or Terro_2863 or Terro_3334
   KEGG R00305

14. D-Fructose 6-phosphate:D-glyceraldehyde-3-phosphate glycolaldehyde transferase (MNXR35646_i), EC 2.2.1.1
   D-xylulose 5-phosphate(2-) + D-erythrose 4-phosphate(2-) <=> D-glyceraldehyde 3-phosphate + beta-D-fructofuranose 6-phosphate(2-)  (intracellular)
   Genes: Terro_0995
   KEGG R01067, R01830

15. 2-dehydro-3-deoxy-D-gluconate-6-phosphate D-glyceraldehyde-3-phosphate-lyase (MNXR1488_i), EC 4.1.2.-, 4.1.2.14
   pyruvate + D-glyceraldehyde 3-phosphate <=> 2-dehydro-3-deoxy-6-phosphonato-D-gluconate(3-)  (intracellular)
   Genes: Terro_4258
   KEGG R05605

16. ATP:2-dehydro-3-deoxy-D-gluconate 6-phosphotransferase (MNXR1485_i), EC 2.7.1.45
   H(+) + 2-dehydro-3-deoxy-6-phosphonato-D-gluconate(3-) + ADP <=> ATP + 2-dehydro-3-deoxy-D-gluconate  (intracellular)
   Genes: Terro_4259
   KEGG R01541

17. 2-deoxy-D-ribose-5-phosphate acetaldehyde-lyase (D-glyceraldehyde-3-phosphate-forming) (MNXR1794_i), EC 4.1.2.4
   D-glyceraldehyde 3-phosphate + acetaldehyde <=> 2-deoxy-D-ribofuranose 5-phosphate(2-)  (intracellular)
   Genes: Terro_1888
   KEGG R01066

18. R02750 (MNXR34453_i), EC 2.7.1.15
   H(+) + 2-deoxy-D-ribofuranose 5-phosphate(2-) + ADP <=> ATP + Deoxyribose  (intracellular)
   Genes: Terro_4324
   KEGG R02750

19. Sedoheptulose-7-phosphate:D-glyceraldehyde-3-phosphate glycolaldehyde transferase (MNXR56324_i), EC 2.2.1.1
   sedoheptulose 7-phosphate(2-) + D-glyceraldehyde 3-phosphate <=> D-xylulose 5-phosphate(2-) + D-ribose 5-phosphate  (intracellular)
   Genes: Terro_0995
   KEGG R01641

20. ATP:D-ribose-5-phosphate diphosphotransferase (MNXR55861_i), EC 2.7.6.1
   H(+) + AMP + 5-phosphoribosyl diphosphate <=> ATP + D-ribose 5-phosphate  (intracellular)
   Genes: Terro_0537
   KEGG R01049

21. ATP:D-ribose 5-phosphotransferase (MNXR57089_i), EC 2.7.1.15
   H(+) + ADP + D-ribose 5-phosphate <=> ATP + beta-D-ribose  (intracellular)
   Genes: Terro_4324
   KEGG R01051

22. D-ribose-5-phosphate aldose-ketose-isomerase (MNXR55894_i), EC 5.3.1.20, 5.3.1.6
   D-ribulose 5-phosphate(2-) <=> D-ribose 5-phosphate  (intracellular)
   Genes: Terro_0034
   KEGG R01056

23. D-Ribose 1,5-phosphomutase (MNXR55844_i), EC 5.4.2.2, 5.4.2.7
   alpha-D-ribose 1-phosphate(2-) <=> D-ribose 5-phosphate  (intracellular)
   Genes: Terro_0712
   KEGG R01057

24. D-Ribulose-5-phosphate 3-epimerase (MNXR4653_i), EC 5.1.3.1
   D-xylulose 5-phosphate(2-) <=> D-ribulose 5-phosphate(2-)  (intracellular)
   Genes: Terro_3268
   KEGG R01529

25. D-arabino-hex-3-ulose-6-phosphate formaldehyde-lyase (D-ribulose-5-phosphate-forming) (MNXR5933_i), EC 4.1.2.-, 4.1.2.43
   D-ribulose 5-phosphate(2-) + formaldehyde <=> D-arabino-hex-3-ulose 6-phosphate(2-)  (intracellular)
   Genes: Terro_1472
   KEGG R05338

26. sedoheptulose-7-phosphate:D-glyceraldehyde-3-phosphate glyceronetransferase (MNXR35645_i), EC 2.2.1.2
   D-erythrose 4-phosphate(2-) + beta-D-fructofuranose 6-phosphate(2-) <=> sedoheptulose 7-phosphate(2-) + D-glyceraldehyde 3-phosphate  (intracellular)
   Genes: Terro_4182
   KEGG R01827, R08575

27. ATP:D-fructose-6-phosphate 1-phosphotransferase (MNXR39694_i), EC 2.7.1.11
   H(+) + D-fructofuranose 1,6-bisphosphate(4-) + ADP <=> ATP + beta-D-fructofuranose 6-phosphate(2-)  (intracellular)
   Genes: Terro_0758
   KEGG R00756, R04779

28. ADP:D-fructose-6-phosphate 1-phosphotransferase (MNXR39702_i), EC 2.7.1.146
   H(+) + AMP + D-fructofuranose 1,6-bisphosphate(4-) <=> ADP + beta-D-fructofuranose 6-phosphate(2-)  (intracellular)
   Genes: Terro_0758
   KEGG R05805, R09084